A KEGG organism pathway
Organism: Aulosira laxa (Prokaryotes > Bacteria > Cyanobacteriota > Aulosira) (part 7 of 7)
Derived from the reference map by orthology, which does not show that the pathway is active here.

Further reactions
- Glutathione disulfide <=> Glutathione. 2 Glutathione + NADP+ <=> Glutathione disulfide + NADPH + H+ (R00115, EC 1.8.1.7). Catalysed by glutathione reductase (NADPH): NIES50_12750, gor (NIES50_13050).
- Glutathione disulfide <=> Glutathione. Hydrogen peroxide + 2 Glutathione <=> Glutathione disulfide + 2 H2O (R00274, EC 1.11.1.9). Catalysed by glutathione peroxidase: NIES50_54730.
- Glutathione disulfide <=> Glutathione. 2 Glutathione + ROOH <=> Glutathione disulfide + H2O + ROH (R12578, EC 1.11.1.27). Catalysed by glutathione-dependent peroxiredoxin: NIES50_54850.
- Nitroalkane <=> Nitrite. Ethylnitronate + Oxygen + Reduced FMN <=> Acetaldehyde + Nitrite + FMN + H2O (R00025, EC 1.13.12.16). Catalysed by nitronate monooxygenase: NIES50_29270, NIES50_69330.
- Peptide <=> L-Proline. Peptide + H2O <=> L-Proline + Peptide (R00135, EC 3.4.11.5). Catalysed by proline iminopeptidase: NIES50_09360.
- 4-Hydroxy-2-oxoglutarate <=> Glyoxylate. 4-Hydroxy-2-oxoglutarate <=> Pyruvate + Glyoxylate (R00470, EC 4.1.3.42). Catalysed by 2-dehydro-3-deoxyphosphogluconate aldolase / (4S)-4-hydroxy-2-oxoglutarate aldolase: NIES50_59920.
- L-Asparagine <=> L-Aspartate. L-Asparagine + H2O <=> L-Aspartate + Ammonia (R00485, EC 3.5.1.1). Catalysed by L-asparaginase: NIES50_03010; L-asparaginase / beta-aspartyl-peptidase: NIES50_39310, NIES50_54270.
- L-Asparagine <=> L-Aspartate. ATP + L-Aspartate + L-Glutamine + H2O <=> AMP + Diphosphate + L-Asparagine + L-Glutamate (R00578, EC 6.3.5.4). Catalysed by asparagine synthase (glutamine-hydrolysing): NIES50_27780.
- ITP <=> IMP. ITP + H2O <=> IMP + Diphosphate (R00720, EC 3.6.1.66). Catalysed by XTP/dITP diphosphohydrolase: NIES50_13730.
- ITP <=> IDP. ATP + IDP <=> ADP + ITP (R00722, EC 2.7.4.6). Catalysed by nucleoside-diphosphate kinase: NIES50_13150.
- Ethanol <=> Acetaldehyde. Ethanol + NAD+ <=> Acetaldehyde + NADH + H+ (R00754, EC 1.1.1.1). Catalysed by S-(hydroxymethyl)glutathione dehydrogenase / alcohol dehydrogenase: NIES50_22950; acetaldehyde dehydrogenase / alcohol dehydrogenase: NIES50_38320; alcohol dehydrogenase, propanol-preferring: NIES50_57490.
- Sucrose 6'-phosphate <=> UDP-glucose. UDP-glucose + D-Fructose 6-phosphate <=> UDP + Sucrose 6'-phosphate (R00766, EC 2.4.1.14). Catalysed by sucrose-phosphate synthase: sps (NIES50_51810).
- D-Sorbitol <=> D-Fructose. D-Sorbitol + NAD+ <=> D-Fructose + NADH + H+ (R00875, EC 1.1.1.14). Catalysed by L-iditol 2-dehydrogenase: NIES50_30580, NIES50_42800.
- Dolichyl phosphate D-mannose <=> GDP-mannose + Dolichyl phosphate. GDP-mannose + Dolichyl phosphate <=> GDP + Dolichyl phosphate D-mannose (R01009, EC 2.4.1.83). Catalysed by dolichol-phosphate mannosyltransferase: NIES50_14320.
- D-Ribose <=> D-Ribose 5-phosphate. ATP + D-Ribose <=> ADP + D-Ribose 5-phosphate (R01051, EC 2.7.1.15). Catalysed by ribokinase: NIES50_56040.
- ADP-ribose <=> D-Ribose 5-phosphate. ADP-ribose + H2O <=> AMP + D-Ribose 5-phosphate (R01054, EC 3.6.1.13, 3.6.1.-). Catalysed by ADP-ribose diphosphatase: NIES50_15290, NIES50_15390.
- Butanal <=> Butanoyl-CoA. Butanal + CoA + NAD+ <=> Butanoyl-CoA + NADH + H+ (R01172, EC 1.2.1.10). Catalysed by acetaldehyde dehydrogenase / alcohol dehydrogenase: NIES50_38320.
- O-Acetyl-L-homoserine <=> L-Homocysteine. O-Acetyl-L-homoserine + Hydrogen sulfide <=> L-Homocysteine + Acetate (R01287, EC 2.5.1.49). Catalysed by O-acetylhomoserine (thiol)-lyase: NIES50_42560.
- Acyl-[acyl-carrier protein] <=> trans-2,3-Dehydroacyl-[acyl-carrier protein]. Acyl-[acyl-carrier protein] + NADP+ <=> trans-2,3-Dehydroacyl-[acyl-carrier protein] + NADPH + H+ (R01404, EC 1.3.1.10). Catalysed by enoyl-[acyl-carrier protein] reductase I: NIES50_10500.
- 5-Methylcytosine <=> Thymine. 5-Methylcytosine + H2O <=> Thymine + Ammonia (R01411, EC 3.5.4.1). Catalysed by cytosine/creatinine deaminase: NIES50_56060.
- Cob(I)alamin <=> Cobamide coenzyme. ATP + Cob(I)alamin <=> Triphosphate + Cobamide coenzyme (R01492, EC 2.5.1.17). Catalysed by cob(I)alamin adenosyltransferase: NIES50_07720; cob(I)alamin adenosyltransferase: NIES50_00540, NIES50_63090.
- Deoxycytidine <=> dCMP. dCMP + H2O <=> Deoxycytidine + Orthophosphate (R01664, EC 3.1.3.5). Catalysed by 5'/3'-nucleotidase: NIES50_32260, NIES50_39100.
- Pyridoxal <=> Pyridoxine. Pyridoxine + NADP+ <=> Pyridoxal + NADPH + H+ (R01708, EC 1.1.1.65). Catalysed by pyridoxine 4-dehydrogenase: NIES50_27560.
- Pyridoxal <=> Pyridoxamine. Pyridoxamine + H2O + Oxygen <=> Pyridoxal + Ammonia + Hydrogen peroxide (R01710, EC 1.4.3.5). Catalysed by pyridoxamine 5'-phosphate oxidase: NIES50_13200, NIES50_33190.
- Pyridoxal <=> Pyridoxine. Pyridoxine + Oxygen <=> Pyridoxal + Hydrogen peroxide (R01711, EC 1.4.3.5). Catalysed by pyridoxamine 5'-phosphate oxidase: NIES50_13200, NIES50_33190.
- (R)-S-Lactoylglutathione <=> (R)-Lactate. (R)-S-Lactoylglutathione + H2O <=> Glutathione + (R)-Lactate (R01736, EC 3.1.2.6). Catalysed by hydroxyacylglutathione hydrolase: NIES50_44120.
- O-Acetyl-L-homoserine <=> L-Homoserine. Acetyl-CoA + L-Homoserine <=> CoA + O-Acetyl-L-homoserine (R01776, EC 2.3.1.31). Catalysed by homoserine O-acetyltransferase/O-succinyltransferase: NIES50_42570.
- O-Acetyl-L-homoserine <=> L-Homocysteine. O-Acetyl-L-homoserine + Thiosulfate + Thioredoxin + H+ <=> L-Homocysteine + Sulfite + Thioredoxin disulfide + Acetate (R02026). Catalysed by O-acetylhomoserine (thiol)-lyase: NIES50_42560.
- Imidazole-4-acetaldehyde <=> Imidazole-4-acetate. Imidazole-4-acetaldehyde + NAD+ + H2O <=> Imidazole-4-acetate + NADH + H+ (R04065, EC 1.2.1.3). Catalysed by aldehyde dehydrogenase (NAD+): NIES50_19680, NIES50_44550.
- Nicotinamide-beta-riboside <=> Nicotinamide D-ribonucleotide. Nicotinamide D-ribonucleotide + H2O <=> Nicotinamide-beta-riboside + Orthophosphate (R02323, EC 3.1.3.5). Catalysed by 5'/3'-nucleotidase: NIES50_32260, NIES50_39100.
- Nicotinamide D-ribonucleotide <=> NAD+. ATP + Nicotinamide D-ribonucleotide <=> Diphosphate + NAD+ (R00137, EC 2.7.7.18). Catalysed by nicotinate-nucleotide adenylyltransferase: NIES50_36810, NIES50_38000.
- Bilirubin <=> Biliverdin. Bilirubin + NAD+ <=> Biliverdin + NADH + H+ (R02391, EC 1.3.1.24). Catalysed by biliverdin reductase: NIES50_58200.
- Bilirubin <=> Biliverdin. Bilirubin + NADP+ <=> Biliverdin + NADPH + H+ (R02393, EC 1.3.1.24). Catalysed by biliverdin reductase: NIES50_58200.
- Deoxyuridine <=> dUMP. dUMP + H2O <=> Deoxyuridine + Orthophosphate (R02102, EC 3.1.3.5). Catalysed by 5'/3'-nucleotidase: NIES50_32260, NIES50_39100.
- Deoxyuridine <=> Uracil. Deoxyuridine + Orthophosphate <=> Uracil + 2-Deoxy-D-ribose 1-phosphate (R02484, EC 2.4.2.3). Catalysed by uridine phosphorylase: NIES50_57130.
- (R)-S-Lactoylglutathione <=> Methylglyoxal. (R)-S-Lactoylglutathione <=> Glutathione + Methylglyoxal (R02530, EC 4.4.1.5). Catalysed by lactoylglutathione lyase: NIES50_10320.
- beta-D-Fructose 6-phosphate <=> alpha-D-Glucose 6-phosphate. alpha-D-Glucose 6-phosphate <=> beta-D-Fructose 6-phosphate (R02740, EC 5.3.1.9). Catalysed by glucose-6-phosphate isomerase: NIES50_33340.
- 2-Deoxy-D-ribose 5-phosphate <=> D-Glyceraldehyde 3-phosphate. 2-Deoxy-D-ribose 5-phosphate <=> D-Glyceraldehyde 3-phosphate + Acetaldehyde (R01066, EC 4.1.2.4). Catalysed by deoxyribose-phosphate aldolase: NIES50_03050.
- 2-Deoxy-D-ribose 5-phosphate <=> Deoxyribose. 2-Deoxy-D-ribose 5-phosphate + ADP <=> Deoxyribose + ATP (R02750, EC 2.7.1.15). Catalysed by ribokinase: NIES50_56040.
- 3-Oxoacyl-[acyl-carrier protein] <=> (3R)-3-Hydroxyacyl-[acyl-carrier protein]. (3R)-3-Hydroxyacyl-[acyl-carrier protein] + NADP+ <=> 3-Oxoacyl-[acyl-carrier protein] + NADPH + H+ (R02767, EC 1.1.1.100). Catalysed by 3-oxoacyl-[acyl-carrier protein] reductase: NIES50_06540, NIES50_11760, NIES50_26330, fabG, NIES50_68370.
- (3R)-3-Hydroxyacyl-[acyl-carrier protein] <=> trans-2,3-Dehydroacyl-[acyl-carrier protein]. (3R)-3-Hydroxyacyl-[acyl-carrier protein] <=> trans-2,3-Dehydroacyl-[acyl-carrier protein] + H2O (R10208, EC 4.2.1.59). Catalysed by 3-hydroxyacyl-[acyl-carrier-protein] dehydratase: NIES50_36010.
- UDP-N-acetylmuramoyl-L-alanine <=> UDP-N-acetylmuramoyl-L-alanyl-D-glutamate. ATP + UDP-N-acetylmuramoyl-L-alanine + D-Glutamate <=> ADP + Orthophosphate + UDP-N-acetylmuramoyl-L-alanyl-D-glutamate (R02783, EC 6.3.2.9). Catalysed by UDP-N-acetylmuramoylalanine--D-glutamate ligase: murD (NIES50_42530).
- UDP-N-acetylmuramoyl-L-alanyl-gamma-D-glutamyl-L-lysine <=> UDPMurNAc(oyl-L-Ala-D-gamma-Glu-L-Lys-D-Ala-D-Ala). ATP + UDP-N-acetylmuramoyl-L-alanyl-gamma-D-glutamyl-L-lysine + D-Alanyl-D-alanine <=> ADP + Orthophosphate + UDPMurNAc(oyl-L-Ala-D-gamma-Glu-L-Lys-D-Ala-D-Ala) (R04573, EC 6.3.2.10). Catalysed by UDP-N-acetylmuramoyl-tripeptide--D-alanyl-D-alanine ligase: NIES50_61060.
- UDPMurNAc(oyl-L-Ala-D-gamma-Glu-L-Lys-D-Ala-D-Ala) <=> MurAc(oyl-L-Ala-D-gamma-Glu-L-Lys-D-Ala-D-Ala)-diphospho-undecaprenol. UDPMurNAc(oyl-L-Ala-D-gamma-Glu-L-Lys-D-Ala-D-Ala) + di-trans,poly-cis-Undecaprenyl phosphate <=> UMP + MurAc(oyl-L-Ala-D-gamma-Glu-L-Lys-D-Ala-D-Ala)-diphospho-undecaprenol (R05629, EC 2.7.8.13). Catalysed by phospho-N-acetylmuramoyl-pentapeptide-transferase: mraY.
- MurAc(oyl-L-Ala-D-gamma-Glu-L-Lys-D-Ala-D-Ala)-diphospho-undecaprenol <=> Undecaprenyl-diphospho-N-acetylmuramoyl-(N-acetylglucosamine)-L-alanyl-gamma-D-glutamyl-L-lysyl-D-alanyl-D-alanine. MurAc(oyl-L-Ala-D-gamma-Glu-L-Lys-D-Ala-D-Ala)-diphospho-undecaprenol + UDP-N-acetyl-alpha-D-glucosamine <=> Undecaprenyl-diphospho-N-acetylmuramoyl-(N-acetylglucosamine)-L-alanyl-gamma-D-glutamyl-L-lysyl-D-alanyl-D-alanine + UDP (R05662, EC 2.4.1.227). Catalysed by UDP-N-acetylglucosamine--N-acetylmuramyl-(pentapeptide) pyrophosphoryl-undecaprenol N-acetylglucosamine transferase: NIES50_64560.
- Undecaprenyl-diphospho-N-acetylmuramoyl-(N-acetylglucosamine)-L-alanyl-gamma-D-glutamyl-L-lysyl-D-alanyl-D-alanine <=> Undecaprenyl-diphospho-N-acetylmuramoyl-(N-acetylglucosamine)-L-alanyl-D-isoglutaminyl-L-lysyl-D-alanyl-D-alanine. ATP + Undecaprenyl-diphospho-N-acetylmuramoyl-(N-acetylglucosamine)-L-alanyl-gamma-D-glutamyl-L-lysyl-D-alanyl-D-alanine + Ammonia <=> ADP + Orthophosphate + Undecaprenyl-diphospho-N-acetylmuramoyl-(N-acetylglucosamine)-L-alanyl-D-isoglutaminyl-L-lysyl-D-alanyl-D-alanine (R05030, EC 6.3.5.13). Catalysed by lipid II isoglutaminyl synthase (glutamine-hydrolysing): NIES50_11070; lipid II isoglutaminyl synthase (glutamine-hydrolysing): NIES50_11060.
- XTP <=> Xanthosine 5'-phosphate. XTP + H2O <=> Xanthosine 5'-phosphate + Diphosphate (R02720, EC 3.6.1.66). Catalysed by XTP/dITP diphosphohydrolase: NIES50_13730.
- Pantetheine <=> Pantetheine 4'-phosphate. ATP + Pantetheine <=> ADP + Pantetheine 4'-phosphate (R02971, EC 2.7.1.33). Catalysed by type III pantothenate kinase: NIES50_29620.
- N-Formyl-L-aspartate <=> L-Aspartate. N-Formyl-L-aspartate + H2O <=> Formate + L-Aspartate (R00526, EC 3.5.1.15). Catalysed by aspartoacylase: NIES50_60510, NIES50_66880.
- UDP-N-acetylmuramoyl-L-alanine <=> UDP-N-acetylmuramate. ATP + UDP-N-acetylmuramate + L-Alanine <=> ADP + Orthophosphate + UDP-N-acetylmuramoyl-L-alanine (R03193, EC 6.3.2.8). Catalysed by UDP-N-acetylmuramate--alanine ligase: NIES50_36800.
- 4-Trimethylammoniobutanal <=> 4-Trimethylammoniobutanoate. 4-Trimethylammoniobutanal + NAD+ + H2O <=> 4-Trimethylammoniobutanoate + NADH + H+ (R03283, EC 1.2.1.3). Catalysed by aldehyde dehydrogenase (NAD+): NIES50_19680, NIES50_44550.
- 3'-AMP <=> Adenosine. 3'-AMP + H2O <=> Adenosine + Orthophosphate (R01562, EC 3.1.3.6). Catalysed by 5'/3'-nucleotidase: NIES50_32260, NIES50_39100.
- 3'-UMP <=> Uridine. 3'-UMP + H2O <=> Uridine + Orthophosphate (R01877, EC 3.1.3.6). Catalysed by 5'/3'-nucleotidase: NIES50_32260, NIES50_39100.
- Cyanate <=> Carbamate. Cyanate + H+ + HCO3- <=> CO2 + Carbamate (R03546, EC 4.2.1.104). Catalysed by cyanate lyase: NIES50_62370.
- Carbamate <=> Carbamoyl phosphate. ATP + Carbamate <=> ADP + Carbamoyl phosphate (R01395, EC 6.3.5.5). Catalysed by carbamoyl-phosphate synthase large subunit: carB; carbamoyl-phosphate synthase small subunit: NIES50_64870.
- L-Selenocysteine <=> L-Alanine + Hydrogen selenide. L-Selenocysteine + Reduced acceptor <=> Hydrogen selenide + L-Alanine + Acceptor (R03599, EC 4.4.1.16). Catalysed by cysteine desulfurase / selenocysteine lyase: NIES50_01900.
- Aminoacetone <=> Methylglyoxal. Aminoacetone + H2O + Oxygen <=> Methylglyoxal + Ammonia + Hydrogen peroxide (R02529, EC 1.4.3.21). Catalysed by primary-amine oxidase: tynA.
- Glutaminyl-tRNA <=> L-Glutamyl-tRNA(Gln). Glutaminyl-tRNA + L-Glutamate + Orthophosphate + ADP <=> L-Glutamyl-tRNA(Gln) + L-Glutamine + ATP + H2O (R03905, EC 6.3.5.7). Catalysed by aspartyl-tRNA(Asn)/glutamyl-tRNA(Gln) amidotransferase subunit A: NIES50_07470, NIES50_17730, NIES50_21210; aspartyl-tRNA(Asn)/glutamyl-tRNA(Gln) amidotransferase subunit B: gatB (NIES50_18540); aspartyl-tRNA(Asn)/glutamyl-tRNA(Gln) amidotransferase subunit C: gatC (NIES50_00880).
- 3'-CMP <=> Cytidine. 3'-CMP + H2O <=> Cytidine + Orthophosphate (R02370, EC 3.1.3.6). Catalysed by 5'/3'-nucleotidase: NIES50_32260, NIES50_39100.
- 5-Hydroxyindoleacetaldehyde <=> 5-Hydroxyindoleacetate. 5-Hydroxyindoleacetaldehyde + NAD+ + H2O <=> 5-Hydroxyindoleacetate + H+ + NADH (R04903, EC 1.2.1.3). Catalysed by aldehyde dehydrogenase (NAD+): NIES50_19680, NIES50_44550.
- 5-Hydroxykynurenamine <=> 5-Hydroxykynurenine. 5-Hydroxykynurenamine + CO2 <=> 5-Hydroxykynurenine (R04909, EC 4.1.1.28). Catalysed by aromatic-L-amino-acid/L-tryptophan decarboxylase: NIES50_58580.
- Selenohomocysteine <=> L-Selenomethionine. Selenohomocysteine + 5-Methyltetrahydropteroyltri-L-glutamate <=> L-Selenomethionine + Tetrahydropteroyltri-L-glutamate (R09365, EC 2.1.1.13). Catalysed by 5-methyltetrahydrofolate--homocysteine methyltransferase: NIES50_23560.
- L-Selenomethionine <=> Selenomethionyl-tRNA(Met). ATP + L-Selenomethionine + tRNA(Met) <=> AMP + Diphosphate + Selenomethionyl-tRNA(Met) (R04773, EC 6.1.1.10). Catalysed by methionyl-tRNA synthetase: NIES50_08940.
- Guanosine 3'-phosphate <=> Guanosine. Guanosine 3'-phosphate + H2O <=> Guanosine + Orthophosphate (R02148, EC 3.1.3.6). Catalysed by 5'/3'-nucleotidase: NIES50_32260, NIES50_39100.
- trans-3-Chloroacrylic acid <=> trans-3-Chloroallyl aldehyde. trans-3-Chloroallyl aldehyde + H2O <=> trans-3-Chloroacrylic acid + 2 H+ (R05237, EC 1.2.1.3). Catalysed by aldehyde dehydrogenase (NAD+): NIES50_19680, NIES50_44550.
- trans-3-Chloroallyl aldehyde <=> trans-3-Chloro-2-propene-1-ol. trans-3-Chloro-2-propene-1-ol + NAD+ <=> trans-3-Chloroallyl aldehyde + NADH + H+ (R05233, EC 1.1.1.1). Catalysed by S-(hydroxymethyl)glutathione dehydrogenase / alcohol dehydrogenase: NIES50_22950; acetaldehyde dehydrogenase / alcohol dehydrogenase: NIES50_38320; alcohol dehydrogenase, propanol-preferring: NIES50_57490.
- cis-3-Chloroacrylic acid <=> cis-3-Chloroallyl aldehyde. cis-3-Chloroallyl aldehyde + H2O <=> cis-3-Chloroacrylic acid + 2 H+ (R05238, EC 1.2.1.3). Catalysed by aldehyde dehydrogenase (NAD+): NIES50_19680, NIES50_44550.
- cis-3-Chloroallyl aldehyde <=> cis-3-Chloro-2-propene-1-ol. cis-3-Chloro-2-propene-1-ol + NAD+ <=> cis-3-Chloroallyl aldehyde + NADH + H+ (R05234, EC 1.1.1.1). Catalysed by S-(hydroxymethyl)glutathione dehydrogenase / alcohol dehydrogenase: NIES50_22950; acetaldehyde dehydrogenase / alcohol dehydrogenase: NIES50_38320; alcohol dehydrogenase, propanol-preferring: NIES50_57490.
- Chloroacetic acid <=> Chloroacetaldehyde. Chloroacetaldehyde + NAD+ + H2O <=> Chloroacetic acid + NADH + H+ (R05286, EC 1.2.1.3). Catalysed by aldehyde dehydrogenase (NAD+): NIES50_19680, NIES50_44550.
- Chloroacetic acid <=> Glycolate. Chloroacetic acid + H2O <=> Glycolate + Hydrochloric acid (R05287, EC 3.8.1.2). Catalysed by 2-haloacid dehalogenase: NIES50_15920.
- cis-2-Chloro-4-carboxymethylenebut-2-en-1,4-olide <=> 2-Chloromaleylacetate. cis-2-Chloro-4-carboxymethylenebut-2-en-1,4-olide + H2O <=> 2-Chloromaleylacetate (R05511, EC 3.1.1.45). Catalysed by carboxymethylenebutenolidase: NIES50_21100, NIES50_25960, NIES50_40280, NIES50_44730.
- Cobalt-precorrin 3 <=> Cobalt-precorrin 4. Cobalt-precorrin 3 + S-Adenosyl-L-methionine <=> Cobalt-precorrin 4 + S-Adenosyl-L-homocysteine (R05809, EC 2.1.1.131). Catalysed by cobalt-precorrin 5A hydrolase / cobalt-factor III methyltransferase / precorrin-3B C17-methyltransferase: NIES50_02430.
- L-Allothreonine <=> Glycine. L-Allothreonine <=> Glycine + Acetaldehyde (R06171, EC 4.1.2.48). Catalysed by threonine aldolase: NIES50_25150.
- 15(S)-HPETE <=> Arachidonate. Arachidonate + Oxygen <=> 15(S)-HPETE (R01593, EC 1.13.11.33). Catalysed by arachidonate 15-lipoxygenase: NIES50_26740, NIES50_48180, NIES50_48190.
- (6Z,9Z,12Z)-Octadecatrienoic acid <=> Linoleate. Linoleate + 2 Reduced ferredoxin + Oxygen + 2 H+ <=> (6Z,9Z,12Z)-Octadecatrienoic acid + 2 Oxidized ferredoxin + 2 H2O (R07063, EC 1.14.19.46). Catalysed by sn-1 linoleoyl-lipid 6-desaturase: desD (NIES50_15150).
- (R)-Lipoate <=> Lipoyl-AMP. ATP + (R)-Lipoate <=> Diphosphate + Lipoyl-AMP (R07770, EC 6.3.1.20). Catalysed by lipoate---protein ligase: NIES50_02620.
- 4-Fluoromuconolactone <=> 2-Maleylacetate. 4-Fluoromuconolactone + H2O <=> 2-Maleylacetate + Hydrofluoric acid (R08121, EC 3.1.1.45). Catalysed by carboxymethylenebutenolidase: NIES50_21100, NIES50_25960, NIES50_40280, NIES50_44730.
- Chlorophyll b <=> Chlorophyllide b. Chlorophyllide b + Phytyl diphosphate <=> Chlorophyll b + Diphosphate (R09067, EC 2.5.1.62). Catalysed by chlorophyll/bacteriochlorophyll a synthase: chlG.
- L-Allothreonine <=> L-2-Amino-3-oxobutanoic acid. L-Allothreonine + NADP+ <=> L-2-Amino-3-oxobutanoic acid + NADPH + H+ (R10851, EC 1.1.1.381). Catalysed by 3-hydroxy acid dehydrogenase / malonic semialdehyde reductase: NIES50_64580.
- gamma-L-Glutamyl-L-2-aminobutyrate <=> Ophthalmate. ATP + gamma-L-Glutamyl-L-2-aminobutyrate + Glycine <=> ADP + Orthophosphate + Ophthalmate (R10994, EC 6.3.2.3). Catalysed by glutathione synthase: NIES50_05650.
- (R)-Lipoate <=> Enzyme N6-(lipoyl)lysine. ATP + (R)-Lipoate + [Lipoyl-carrier protein]-L-lysine <=> Protein N6-(lipoyl)lysine + AMP + Diphosphate (R11143, EC 6.3.1.20). Catalysed by lipoate---protein ligase: NIES50_02620.
- Acyl-[acyl-carrier protein] <=> Acyl phosphate. Acyl-[acyl-carrier protein] + Orthophosphate <=> Acyl phosphate + Acyl-carrier protein (R12240, EC 2.3.1.274). Catalysed by phosphate acyltransferase: NIES50_08890.
- (R)-Lipoate <=> Lipoylprotein. ATP + (R)-Lipoate + Glycine cleavage system H <=> Lipoylprotein + AMP + Diphosphate (R12433, EC 6.3.1.20). Catalysed by lipoate---protein ligase: NIES50_02620.
- Dihydrolipoate <=> Dihydrolipoyl-AMP. ATP + Dihydrolipoate <=> Dihydrolipoyl-AMP + Diphosphate (R12434). Catalysed by lipoate---protein ligase: NIES50_02620.
- Acyl-[acyl-carrier protein] + Malonyl-[acyl-carrier protein] <=> 3-Oxoacyl-[acyl-carrier protein] + CO2 + Acyl-carrier protein (R02768, EC 2.3.1.179). Catalysed by 3-oxoacyl-[acyl-carrier-protein] synthase II: NIES50_04030, NIES50_14150.
- Magnesium protoporphyrin monomethyl ester + S-Adenosyl-L-methionine + H2O <=> 13(1)-Hydroxy-magnesium-protoporphyrin IX 13-monomethyl ester + 5'-Deoxyadenosine + L-Methionine (R06268, EC 1.21.98.3). Catalysed by anaerobic magnesium-protoporphyrin IX monomethyl ester cyclase: NIES50_12150.
- 13(1)-Hydroxy-magnesium-protoporphyrin IX 13-monomethyl ester + S-Adenosyl-L-methionine <=> 13(1)-Oxo-magnesium-protoporphyrin IX 13-monomethyl ester + 5'-Deoxyadenosine + L-Methionine (R06269, EC 1.21.98.3). Catalysed by anaerobic magnesium-protoporphyrin IX monomethyl ester cyclase: NIES50_12150.
- 13(1)-Oxo-magnesium-protoporphyrin IX 13-monomethyl ester + S-Adenosyl-L-methionine <=> Divinylprotochlorophyllide + 5'-Deoxyadenosine + L-Methionine (R06270, EC 1.21.98.3). Catalysed by anaerobic magnesium-protoporphyrin IX monomethyl ester cyclase: NIES50_12150.

Other genes on the map
- NIES50_48830: fatty acid desaturase [K00507; EC 1.14.19.1]
- desC1 (NIES50_73640): acyl-CoA desaturase 1 [K00507; EC 1.14.19.1]
- NIES50_66060: phycobilisome protein [K02092]
- NIES50_66050: allophycocyanin, beta subunit ApcB [K02093]
- NIES50_66040: CpcD phycobilisome linker domain-containing protein [K02094]
- NIES50_34360: phycobilisome protein [K02095]
- apcE (NIES50_66070): phycobilisome core-membrane linker protein ApcE [K02096]
- NIES50_55360: allophycocyanin beta subunit [K02097]
- NIES50_66110: ATP synthase F0 subunit A [K02108]
- NIES50_66130: H+-transporting two-sector ATPase subunit B/B' [K02109]
- NIES50_66140: ATP synthase F0 subunit B [K02109]
- NIES50_66120: ATP synthase F0 subunit C [K02110]
- NIES50_66160: ATP synthase F1 subunit alpha [K02111; EC 7.1.2.2, 7.2.2.1]
- NIES50_19490: ATP synthase F1 subunit beta [K02112; EC 7.1.2.2, 7.2.2.1]
- NIES50_66150: ATP synthase F1 subuint delta [K02113]
- atpC (NIES50_19480): F0F1 ATP synthase subunit epsilon [K02114]
- NIES50_66170: ATP synthase F1 subuint gamma [K02115]
- NIES50_00430: cytochrome c oxidase subunit I [K02274; EC 7.1.1.9]
- coxA (NIES50_21340): cytochrome c oxidase subunit I [K02274; EC 7.1.1.9]
- NIES50_45080: cytochrome c oxidase subunit I [K02274; EC 7.1.1.9]
- NIES50_46250: cytochrome c oxidase subunit I [K02274; EC 7.1.1.9]
- NIES50_50730: cytochrome c oxidase subunit I [K02274; EC 7.1.1.9]
- NIES50_00440: cytochrome c oxidase subunit II [K02275; EC 7.1.1.9]
- NIES50_20820: cytochrome c oxidase subunit II [K02275; EC 7.1.1.9]
- NIES50_45070: cytochrome c oxidase subunit II [K02275; EC 7.1.1.9]
- coxB (NIES50_46240): cytochrome c oxidase subunit II [K02275; EC 7.1.1.9]
- NIES50_50720: cytochrome C oxidase subunit II, transmembrane region [K02275; EC 7.1.1.9]
- NIES50_00420: cytochrome c oxidase subunit III [K02276; EC 7.1.1.9]
- NIES50_21350: cytochrome c oxidase subunit III [K02276; EC 7.1.1.9]
- NIES50_45090: cytochrome c oxidase subunit III [K02276; EC 7.1.1.9]
- NIES50_46260: cytochrome c oxidase [K02276; EC 7.1.1.9]
- NIES50_50740: cytochrome c oxidase subunit III [K02276; EC 7.1.1.9]
- NIES50_18240: C-phycocyanin-1 alpha chain [K02284]
- cpcA (NIES50_62800): phycocyanin alpha subunit [K02284]
- NIES50_62860: C-phycocyanin-1 alpha chain [K02284]
- NIES50_18250: phycocyanin beta subunit [K02285]
- NIES50_62790: C-phycocyanin-2 beta chain [K02285]
- NIES50_62850: C-phycocyanin-1 beta chain [K02285]
- NIES50_18220: phycobilisome linker polypeptide CpcC [K02286]
- NIES50_18230: phycobilisome linker polypeptide CpcC2 [K02286]
- cpcC2 (NIES50_62810): phycocyanin associated linker protein [K02286]
- cpcC (NIES50_62820): Phycobilisome 32.1 kDa linker polypeptide [K02286]
- NIES50_18210: CpcD phycobilisome linker domain-containing protein [K02287]
- NIES50_62830: CpcD phycobilisome linker domain protein [K02287]
- NIES50_65630: CpcD phycobilisome linker domain-containing protein [K02287]
- NIES50_62870: phycocyanobilin lyase alpha subunit [K02288; EC 4.4.1.32]
- NIES50_62880: phycocyanin lyase [K02289; EC 4.4.1.32]
- NIES50_05160: phycobilisome rod-core linker polypeptide [K02290]
- NIES50_11540: phycobilisome linker polypeptide CpcG2 [K02290]
- NIES50_65640: phycobilisome linker polypeptide [K02290]
- NIES50_02280: glucosamine/galactosamine-6-phosphate isomerase [K02564; EC 3.5.99.6]
- NIES50_45890: cytochrome f [K02634]
- NIES50_60950: cytochrome b6 [K02635]
- NIES50_60960: cytochrome b/b6-like protein [K02637]
- NIES50_18600: plastocyanin [K02638]
- NIES50_00290: 2Fe-2S ferredoxin [K02639]
- NIES50_31790: 2Fe-2S ferredoxin [K02639]
- NIES50_37700: 2Fe-2S ferredoxin [K02639]
- NIES50_55160: 2Fe-2S ferredoxin [K02639]
- NIES50_58210: 2Fe-2S ferredoxin [K02639]
- NIES50_64160: 2Fe-2S ferredoxin [K02639]
- NIES50_21640: oxidoreductase FAD/NAD(P)-binding subunit [K02641; EC 1.18.1.2]
- petM (NIES50_31570): cytochrome b6/f complex subunit PetM [K02643]
- psaD (NIES50_23110): photosystem I reaction center subunit II [K02692]
- psaE (NIES50_33010): photosystem I protein E [K02693]
- NIES50_28480: photosystem I reaction center protein PsaF subunit III [K02694]
- psaI (NIES50_05780): photosystem I protein PsaI precursor [K02696]
- NIES50_28490: photosystem I reaction centre subunit IX/PsaJ [K02697]
- NIES50_15000: hypothetical protein [K02698]
- NIES50_23190: photosystem I reaction center subunit PsaK1 [K02698]
- psaL (NIES50_28500): photosystem I subunit XI [K02699]
- psaM (NIES50_14650): photosystem I PsaM subunit [K02700]
- NIES50_18780: photosystem one PsaX [K02702]
- NIES50_38180: photosystem antenna protein-like [K02704]
- NIES50_14110: photosystem II 44 kDa subunit reaction center protein [K02705]
- NIES50_05800: cytochrome b559 alpha subunit [K02707]
- NIES50_05790: cytochrome b559 beta subunit [K02708]
- NIES50_01420: photosystem II phosphoprotein PsbH [K02709]
- NIES50_09270: photosystem II protein PsbI [K02710]
- NIES50_64740: photosystem II protein PsbK [K02712]
- psbM (NIES50_64760): photosystem II reaction center protein PsbM [K02714]
- NIES50_05720: photosystem II manganese-stabilizing protein PsbO [K02716]
- NIES50_65560: photosystem II oxygen evolving complex protein PsbP [K02717]
- psbT (NIES50_38190): photosystem II reaction center protein T [K02718]
- NIES50_23230: photosystem II oxygen evolving complex protein PsbU [K02719]
- NIES50_18610: photosystem II cytochrome c550 PsbV-like protein [K02720]
- NIES50_18620: cytochrome c class I [K02720]
- NIES50_01740: photosystem II PsbX protein [K02722]
- pbsY (NIES50_10790): photosystem II protein Y [K02723]
- ycf9 (NIES50_15090): hypothetical protein [K02724]
- NIES50_23520: peptidoglycan glycosyltransferase [K03587; EC 3.4.16.4]
- NIES50_56090: NADH dehydrogenase [K03885; EC 1.6.5.9]
- NIES50_56170: FAD-dependent pyridine nucleotide-disulfide oxidoreductase [K03885; EC 1.6.5.9]
- NIES50_15270: 1A family penicillin-binding protein [K05366; EC 2.4.99.28, 3.4.16.4]
- NIES50_63750: 1A family penicillin-binding protein [K05366; EC 2.4.99.28, 3.4.16.4]
- NIES50_05060: penicillin-binding protein 1C [K05367; EC 2.4.99.28]
- NIES50_53480: phycobilisome protein [K05376]
- NIES50_53490: phycobilisome protein [K05377]
- NIES50_53230: phycobilisome linker polypeptide CpeC [K05378]
- NIES50_53240: phycobilisome linker polypeptide [K05379]
- cpeE (NIES50_53250): phycoerythrin-associated linker protein CpeE [K05380]
- NIES50_53280: phycoerythrin-associated linker protein, CpeR [K05381]
- NIES50_53260: putative phycoerythrin-associated linker protein, CpeS [K05382]
- NIES50_53270: CpeT protein [K05383]
- NIES50_52990: HEAT repeat-containing PBS lyase [K05384]
- NIES50_53470: PBS lyase HEAT domain protein repeat-containing protein [K05385]
- NIES50_53460: HEAT repeat-containing PBS lyase [K05386]
- NIES50_02850: peptidoglycan glycosyltransferase [K05515; EC 3.4.16.4]
- NIES50_02860: peptidoglycan glycosyltransferase [K05515; EC 3.4.16.4]
- NIES50_11560: D-alanyl-D-alanine carboxypeptidase/D-alanyl-D-alanine-endopeptidase [K07259; EC 3.4.16.4, 3.4.21.-]
- NIES50_56260: peptidase M15B and M15C, D,D-carboxypeptidase VanY/endolysin [K07260; EC 3.4.17.14]
- NIES50_14350: photosystem II 11 kD protein [K08902]
- NIES50_32960: photosystem II protein PsbW, class I [K08903]
- NIES50_31420: photosystem II protein PsbW, class I [K08904]
- NIES50_27420: cytochrome c class I [K08906]
- NIES50_39860: cytochrome c class I [K08906]
- NIES50_55210: cytochrome c class I [K08906]

Name of this pathway: Metabolic pathways - Aulosira laxa
KEGG pathway alax01100

Modules complete in this genome
- Lysine biosynthesis, DAP aminotransferase pathway, aspartate => lysine (M00527)
- Cysteine biosynthesis, serine => cysteine (M00021)
- Tryptophan biosynthesis, chorismate => tryptophan (M00023)
- C10-C20 isoprenoid biosynthesis, bacteria (M00364)
- Ornithine biosynthesis, glutamate => ornithine (M00028)
- De novo purine biosynthesis, PRPP + glutamine => IMP (M00048)
- Adenine ribonucleotide biosynthesis, IMP => ADP,ATP (M00049)
- Guanine ribonucleotide biosynthesis, IMP => GDP,GTP (M00050)
- Pyrimidine ribonucleotide biosynthesis, UMP => UDP/UTP,CDP/CTP (M00052)
- beta-Oxidation, acyl-CoA synthesis (M00086)
- NAD(P)H:quinone oxidoreductase, chloroplasts and cyanobacteria (M00145)
- Citrate cycle, first carbon oxidation, oxaloacetate => 2-oxoglutarate (M00010)
- Glycolysis, core module involving three-carbon compounds (M00002)
- Pentose phosphate pathway (Pentose phosphate cycle) (M00004)
- PRPP biosynthesis, ribose-5P => PRPP (M00005)
- Pentose phosphate pathway, oxidative phase, glucose-6P => ribulose-5P (M00006)
- Glycolysis (Embden-Meyerhof pathway), glucose => pyruvate (M00001)
- NAD biosynthesis, aspartate => quinolinate => NAD (M00115)
- Pentose phosphate pathway, non-oxidative phase, fructose-6P => ribose-5P (M00007)
- Proline biosynthesis, glutamate => proline (M00015)
- Threonine biosynthesis, aspartate => homoserine => threonine (M00018)
- Heme biosynthesis, plants and bacteria, glutamate => heme (M00121)
- C5 isoprenoid biosynthesis, non-mevalonate pathway (M00096)
- Lycopene biosynthesis, geranylgeranyl-PP => lycopene (M00097)
- Acylglycerol degradation (M00098)
- Assimilatory sulfate reduction, sulfate => H2S (M00176)
- Cytochrome c oxidase, prokaryotes (M00155)
- UDP-Glc biosynthesis, Glc => UDP-Glc (M00549)
- Glycine cleavage system (M00621)
- Assimilatory nitrate reduction, nitrate => ammonia (M00531)
- UDP-Gal biosynthesis, Gal => UDP-Gal (M00554)
- Trehalose biosynthesis, D-glucose-1P => trehalose (M00565)
- F-type ATPase, prokaryotes and chloroplasts (M00157)
- Leucine biosynthesis, 2-oxoisovalerate => 2-oxoisocaproate (M00432)
- Fatty acid biosynthesis, initiation (M00082)
- Fatty acid biosynthesis, elongation (M00083)
- Photosystem II (M00161)
- CAM (Crassulacean acid metabolism), dark (M00168)
- Pyruvate oxidation, pyruvate => acetyl-CoA (M00307)
- Photosystem I (M00163)
- Reductive pentose phosphate cycle (Calvin cycle) (M00165)
- Nitrogen fixation, nitrogen => ammonia (M00175)
- Arginine biosynthesis, ornithine => arginine (M00844)
- dTDP-L-Rha biosynthesis, Glc-1P => dTDP-L-Rha (M00793)
- Glycogen biosynthesis, glucose-1P => glycogen/starch (M00854)
- Lipoic acid biosynthesis, plants and bacteria, octanoyl-ACP => dihydrolipoyl-E2/H (M00881)
- Molybdenum cofactor biosynthesis, GTP => molybdenum cofactor (M00880)
- Proline degradation, proline => glutamate (M00970)
- Phylloquinone biosynthesis, chorismate (+ phytyl-PP) => phylloquinol (M00932)
- UDP-GlcNAc biosynthesis, prokaryotes, Fru-6P => UDP-GlcNAc (M00909)
- Biotin biosynthesis, BioU pathway, pimeloyl-ACP/CoA => biotin (M00950)
- UDP-MurNAc biosynthesis, Fru-6P => UDP-MurNAc (M00995)
- GDP-L-Fuc biosynthesis, GDP-Man => GDP-L-Fuc (M01016)
- PreQ1 biosynthesis, GTP => 7-Aminomethyl-7-deazaguanine (M00988)
- Sulfoquinovosyldiacylglycerol (SQDG) biosynthesis, glucose-1P => SQDG (M01048)
- Ornithine-ammonia cycle (M00978)
- UDP-Galf biosynthesis, UDP-Glc => UDP-Galf (M01004)
- Zeaxanthin biosynthesis, lycopene => beta-carotene => zeaxanthin (M01045)
- GDP-Man biosynthesis, Fru-6P => GDP-Man (M01000)

Related pathways
- Glycolysis / Gluconeogenesis; Citrate cycle (TCA cycle); Pentose phosphate pathway; Pentose and glucuronate interconversions; Fructose and mannose metabolism; Galactose metabolism; Ascorbate and aldarate metabolism; Fatty acid biosynthesis; Fatty acid degradation; Steroid biosynthesis; Ubiquinone and other terpenoid-quinone biosynthesis; Oxidative phosphorylation; Photosynthesis; Photosynthesis - antenna proteins; Arginine biosynthesis; Purine metabolism; Pyrimidine metabolism; Alanine, aspartate and glutamate metabolism; Glycine, serine and threonine metabolism; Monobactam biosynthesis; Cysteine and methionine metabolism; Valine, leucine and isoleucine degradation; Valine, leucine and isoleucine biosynthesis; Lysine biosynthesis; Lysine degradation; Penicillin and cephalosporin biosynthesis; Arginine and proline metabolism; Carbapenem biosynthesis; Histidine metabolism; Tyrosine metabolism; Phenylalanine metabolism; Chlorocyclohexane and chlorobenzene degradation; Fluorobenzoate degradation; Tryptophan metabolism; Phenylalanine, tyrosine and tryptophan biosynthesis; Novobiocin biosynthesis; beta-Alanine metabolism; Taurine and hypotaurine metabolism; Selenocompound metabolism; Cyanoamino acid metabolism; D-Amino acid metabolism; Glutathione metabolism; Starch and sucrose metabolism; Other glycan degradation; Other types of O-glycan biosynthesis; Mannose type O-glycan biosynthesis; Amino sugar and nucleotide sugar metabolism; Streptomycin biosynthesis; Polyketide sugar unit biosynthesis; Acarbose and validamycin biosynthesis; Lipopolysaccharide biosynthesis; Biosynthesis of various nucleotide sugars; O-Antigen repeat unit biosynthesis; Exopolysaccharide biosynthesis; Peptidoglycan biosynthesis; Teichoic acid biosynthesis; Glycerolipid metabolism; Inositol phosphate metabolism; Glycerophospholipid metabolism; Sulfoquinovose metabolism; Sphingolipid metabolism; Pyruvate metabolism; Toluene degradation; Chloroalkane and chloroalkene degradation; Naphthalene degradation; Aminobenzoate degradation; Glyoxylate and dicarboxylate metabolism; Propanoate metabolism; Styrene degradation; Butanoate metabolism; C5-Branched dibasic acid metabolism; One carbon pool by folate; Methane metabolism; Carbon fixation by Calvin cycle; Other carbon fixation pathways; Thiamine metabolism; Riboflavin metabolism; Vitamin B6 metabolism; Nicotinate and nicotinamide metabolism; Pantothenate and CoA biosynthesis; Biotin metabolism; Lipoic acid metabolism; Folate biosynthesis; Porphyrin metabolism; Terpenoid backbone biosynthesis; Carotenoid biosynthesis; Sesquiterpenoid and triterpenoid biosynthesis; Nitrogen metabolism; Sulfur metabolism; Biosynthesis of unsaturated fatty acids; Biosynthesis of vancomycin group antibiotics
